Lipoic acid metabolism in Bacteroides stercoris ATCC 43183
Subsystem of 449673.7 (emmamglass/ProbioticsAndWomensHealth), a genome-scale metabolic model of Bacteroides stercoris ATCC 43183. It holds 3 reactions and 4 genes.
The model file names no subsystems; reactions are grouped by the subsystem or pathway that their identifiers have in BiGG, VMH, KEGG or MetaCyc, so a group may be only a fragment of its pathway.
Gene identifiers with a prefix, such as bdh:GV66_16070, appear to be sequence matches in KEGG and can belong to other species.

- Apoprotein + Octanoyl-ACP <-> Protein N6-(octanoyl)lysine + H+ + ACP in the cytosol. octanoyl-[acp]:protein N6-octanoyltransferase (EC 2.3.1.181), encoded by bdh:GV66_16070 or pcre:NCTC12858_00622 or bhl:Bache_2581.
- (R)-Lipoic acid + ATP -> PPi + Lipoyl-AMP in the cytosol. ATP:lipoate adenylyltransferase (EC 2.7.7.63), encoded by csep:CP523_01590.
- Lipoyl-AMP + Apoprotein <-> Protein N6-(lipoyl)lysine + AMP + 2 H+ in the cytosol. rxn07585 (EC 2.7.7.63), encoded by csep:CP523_01590.